# Biosynthesis of amino acids - Streptacidiphilus sp. P02-A3a
KEGG pathway strh01230
Organism: Streptacidiphilus sp. P02-A3a (Prokaryotes > Bacteria > Actinomycetota > Streptacidiphilus)
Genes are placed on KEGG's reference pathway by orthology. The organism may not use every step.
Class: Pathway map

This map presents a modular architecture of the biosynthesis pathways of twenty amino acids, which may be viewed as consisting of the core part and its extensions. The core part is the KEGG module for conversion of three-carbon compounds from glyceraldehyde-3P to pyruvate, together with the pathways around serine and glycine. This KEGG module is the most conserved one in the KEGG MODULE database and is found in almost all the completely sequenced genomes. The extensions are the pathways containing the reaction modules RM001, RM033, RM032, and RM002 for biosynthesis of branched-chain amino acids (left) and basic amino acids (bottom), and the pathways for biosynthesis of histidine and aromatic amino acids (top right). It is interesting to note that the so-called essential amino acids that cannot be synthesized in human and other organisms generally appear in these extensions. Furthermore, the bottom extension of basic amino acids appears to be most divergent containing multiple pathways for lysine biosynthesis and multiple gene sets for arginine biosynthesis.

Valine/isoleucine biosynthesis, pyruvate => valine / 2-oxobutanoate => isoleucine (module M00019, complete in this genome)
1) Pyruvate => (S)-2-Acetolactate. (S)-2-Acetolactate + CO2 <=> 2 Pyruvate (R00226, EC 2.2.1.6). Catalysed by acetolactate synthase I/II/III large subunit: GXP74_33305; acetolactate synthase I/III small subunit: ilvN (GXP74_33300).
2) (S)-2-Acetolactate <=> 3-Hydroxy-3-methyl-2-oxobutanoic acid (R05071, EC 1.1.1.86). Catalysed by ketol-acid reductoisomerase: ilvC (GXP74_33295).
3) 3-Hydroxy-3-methyl-2-oxobutanoic acid => (R)-2,3-Dihydroxy-3-methylbutanoate. (R)-2,3-Dihydroxy-3-methylbutanoate + NADP+ <=> 3-Hydroxy-3-methyl-2-oxobutanoic acid + NADPH + H+ (R04440, EC 1.1.1.86). Catalysed by ketol-acid reductoisomerase: ilvC.
Alternative to steps 2-3: (S)-2-Acetolactate => (R)-2,3-Dihydroxy-3-methylbutanoate. (R)-2,3-Dihydroxy-3-methylbutanoate + NADP+ <=> (S)-2-Acetolactate + NADPH + H+ (R04439, EC 1.1.1.86). Catalysed by ketol-acid reductoisomerase: ilvC.
4) (R)-2,3-Dihydroxy-3-methylbutanoate => 3-Methyl-2-oxobutanoic acid. (R)-2,3-Dihydroxy-3-methylbutanoate <=> 3-Methyl-2-oxobutanoic acid + H2O (R04441, EC 4.2.1.9). Catalysed by dihydroxy-acid dehydratase: ilvD (GXP74_36770).
5) 3-Methyl-2-oxobutanoic acid <=> L-Valine. L-Valine + 2-Oxoglutarate <=> 3-Methyl-2-oxobutanoic acid + L-Glutamate (R01214, EC 2.6.1.42). Catalysed by branched-chain amino acid aminotransferase: GXP74_13945, GXP74_33255.
6) New starting compound: 2-Oxobutanoate => (S)-2-Aceto-2-hydroxybutanoate. Pyruvate + 2-Oxobutanoate <=> (S)-2-Aceto-2-hydroxybutanoate + CO2 (R08648, EC 2.2.1.6). Catalysed by acetolactate synthase I/II/III large subunit: GXP74_33305; acetolactate synthase I/III small subunit: ilvN.
7) (S)-2-Aceto-2-hydroxybutanoate <=> (R)-3-Hydroxy-3-methyl-2-oxopentanoate (R05069, EC 1.1.1.86). Catalysed by ketol-acid reductoisomerase: ilvC.
8) (R)-3-Hydroxy-3-methyl-2-oxopentanoate => (R)-2,3-Dihydroxy-3-methylpentanoate. (R)-2,3-Dihydroxy-3-methylpentanoate + NADP+ <=> (R)-3-Hydroxy-3-methyl-2-oxopentanoate + NADPH + H+ (R05068, EC 1.1.1.86). Catalysed by ketol-acid reductoisomerase: ilvC.
9) (R)-2,3-Dihydroxy-3-methylpentanoate => (S)-3-Methyl-2-oxopentanoic acid. (R)-2,3-Dihydroxy-3-methylpentanoate <=> (S)-3-Methyl-2-oxopentanoic acid + H2O (R05070, EC 4.2.1.9). Catalysed by dihydroxy-acid dehydratase: ilvD.
10) (S)-3-Methyl-2-oxopentanoic acid <=> L-Isoleucine. L-Isoleucine + 2-Oxoglutarate <=> (S)-3-Methyl-2-oxopentanoic acid + L-Glutamate (R02199, EC 2.6.1.42). Catalysed by branched-chain amino acid aminotransferase: GXP74_13945, GXP74_33255.

Lysine biosynthesis, succinyl-DAP pathway, aspartate => lysine (module M00016, complete in this genome)
1) L-Aspartate => 4-Phospho-L-aspartate. ATP + L-Aspartate <=> ADP + 4-Phospho-L-aspartate (R00480, EC 2.7.2.4). Catalysed by aspartate kinase: GXP74_01820.
2) 4-Phospho-L-aspartate => L-Aspartate 4-semialdehyde. L-Aspartate 4-semialdehyde + Orthophosphate + NADP+ <=> 4-Phospho-L-aspartate + NADPH + H+ (R02291, EC 1.2.1.11). Catalysed by aspartate-semialdehyde dehydrogenase: GXP74_00375.
3) L-Aspartate 4-semialdehyde => (2S,4S)-4-Hydroxy-2,3,4,5-tetrahydrodipicolinate. L-Aspartate 4-semialdehyde + Pyruvate <=> (2S,4S)-4-Hydroxy-2,3,4,5-tetrahydrodipicolinate + H2O (R10147, EC 4.3.3.7). Catalysed by 4-hydroxy-tetrahydrodipicolinate synthase: GXP74_26400, dapA (GXP74_32210), dapA (GXP74_32510).
4) (2S,4S)-4-Hydroxy-2,3,4,5-tetrahydrodipicolinate => 2,3,4,5-Tetrahydrodipicolinate. 2,3,4,5-Tetrahydrodipicolinate + NAD+ + H2O <=> (2S,4S)-4-Hydroxy-2,3,4,5-tetrahydrodipicolinate + NADH + H+ (R04198, EC 1.17.1.8). Catalysed by 4-hydroxy-tetrahydrodipicolinate reductase: GXP74_32530. Alternatively: 2,3,4,5-Tetrahydrodipicolinate + NADP+ + H2O <=> (2S,4S)-4-Hydroxy-2,3,4,5-tetrahydrodipicolinate + NADPH + H+ (R04199, EC 1.17.1.8). Catalysed by 4-hydroxy-tetrahydrodipicolinate reductase: GXP74_32530.
5) 2,3,4,5-Tetrahydrodipicolinate => N-Succinyl-2-L-amino-6-oxoheptanedioate. Succinyl-CoA + 2,3,4,5-Tetrahydrodipicolinate + H2O <=> CoA + N-Succinyl-2-L-amino-6-oxoheptanedioate (R04365, EC 2.3.1.117). Catalysed by 2,3,4,5-tetrahydropyridine-2,6-dicarboxylate N-succinyltransferase: dapD (GXP74_31525).
6) N-Succinyl-2-L-amino-6-oxoheptanedioate => N-Succinyl-LL-2,6-diaminoheptanedioate. N-Succinyl-LL-2,6-diaminoheptanedioate + 2-Oxoglutarate <=> N-Succinyl-2-L-amino-6-oxoheptanedioate + L-Glutamate (R04475, EC 2.6.1.17). Catalysed by acetylornithine/N-succinyldiaminopimelate aminotransferase: GXP74_13855; N-succinyldiaminopimelate aminotransferase: GXP74_38985.
7) N-Succinyl-LL-2,6-diaminoheptanedioate => LL-2,6-Diaminoheptanedioate. N-Succinyl-LL-2,6-diaminoheptanedioate + H2O <=> Succinate + LL-2,6-Diaminoheptanedioate (R02734, EC 3.5.1.18). Catalysed by succinyl-diaminopimelate desuccinylase: GXP74_05265.
8) LL-2,6-Diaminoheptanedioate <=> meso-2,6-Diaminoheptanedioate (R02735, EC 5.1.1.7). Catalysed by diaminopimelate epimerase: GXP74_32285.
9) meso-2,6-Diaminoheptanedioate => L-Lysine. meso-2,6-Diaminoheptanedioate <=> L-Lysine + CO2 (R00451, EC 4.1.1.20). Catalysed by diaminopimelate decarboxylase: GXP74_17605, lysA (GXP74_34120), lysA (GXP74_39075).

Histidine biosynthesis, PRPP => histidine (module M00026, complete in this genome)
1) 5-Phospho-alpha-D-ribose 1-diphosphate => 1-(5-Phospho-D-ribosyl)-ATP. 1-(5-Phospho-D-ribosyl)-ATP + Diphosphate <=> ATP + 5-Phospho-alpha-D-ribose 1-diphosphate (R01071, EC 2.4.2.17). Catalysed by ATP phosphoribosyltransferase: GXP74_11675.
2) 1-(5-Phospho-D-ribosyl)-ATP => Phosphoribosyl-AMP. 1-(5-Phospho-D-ribosyl)-ATP + H2O <=> Phosphoribosyl-AMP + Diphosphate (R04035, EC 3.6.1.31). Catalysed by phosphoribosyl-ATP pyrophosphohydrolase: GXP74_11670.
3) Phosphoribosyl-AMP => 5-(5-Phospho-D-ribosylaminoformimino)-1-(5-phosphoribosyl)-imidazole-4-carboxamide. Phosphoribosyl-AMP + H2O <=> 5-(5-Phospho-D-ribosylaminoformimino)-1-(5-phosphoribosyl)-imidazole-4-carboxamide (R04037, EC 3.5.4.19). Catalysed by phosphoribosyl-AMP cyclohydrolase: hisI (GXP74_10480).
4) 5-(5-Phospho-D-ribosylaminoformimino)-1-(5-phosphoribosyl)-imidazole-4-carboxamide <=> N-(5'-Phospho-D-1'-ribulosylformimino)-5-amino-1-(5''-phospho-D-ribosyl)-4-imidazolecarboxamide (R04640, EC 5.3.1.16). Catalysed by phosphoribosyl isomerase A: priA (GXP74_10460).
5) N-(5'-Phospho-D-1'-ribulosylformimino)-5-amino-1-(5''-phospho-D-ribosyl)-4-imidazolecarboxamide => D-erythro-1-(Imidazol-4-yl)glycerol 3-phosphate. N-(5'-Phospho-D-1'-ribulosylformimino)-5-amino-1-(5''-phospho-D-ribosyl)-4-imidazolecarboxamide + L-Glutamine <=> D-erythro-1-(Imidazol-4-yl)glycerol 3-phosphate + 1-(5'-Phosphoribosyl)-5-amino-4-imidazolecarboxamide + L-Glutamate (R04558, EC 4.3.2.10). Catalysed by imidazole glycerol-phosphate synthase subunit HisF: hisF (GXP74_10470); imidazole glycerol-phosphate synthase subunit HisH: hisH (GXP74_10455).
6) D-erythro-1-(Imidazol-4-yl)glycerol 3-phosphate => 3-(Imidazol-4-yl)-2-oxopropyl phosphate. D-erythro-1-(Imidazol-4-yl)glycerol 3-phosphate <=> 3-(Imidazol-4-yl)-2-oxopropyl phosphate + H2O (R03457, EC 4.2.1.19). Catalysed by imidazoleglycerol-phosphate dehydratase: hisB (GXP74_10445).
7) 3-(Imidazol-4-yl)-2-oxopropyl phosphate => L-Histidinol phosphate. L-Histidinol phosphate + 2-Oxoglutarate <=> 3-(Imidazol-4-yl)-2-oxopropyl phosphate + L-Glutamate (R03243, EC 2.6.1.9). Catalysed by histidinol-phosphate aminotransferase: hisC (GXP74_00395), GXP74_10440, GXP74_30845.
8) L-Histidinol phosphate => L-Histidinol. L-Histidinol phosphate + H2O <=> L-Histidinol + Orthophosphate (R03013, EC 3.1.3.15). Catalysed by histidinol-phosphatase: hisN (GXP74_05595).
9) L-Histidinol => L-Histidinal. L-Histidinol + NAD+ <=> L-Histidinal + NADH + H+ (R03012, EC 1.1.1.23). Catalysed by histidinol dehydrogenase: hisD (GXP74_10435).
10) L-Histidinal => L-Histidine. L-Histidinal + H2O + NAD+ <=> L-Histidine + NADH + H+ (R01163, EC 1.1.1.23). Catalysed by histidinol dehydrogenase: hisD.

Glycolysis, core module involving three-carbon compounds (module M00002, complete in this genome)
1) Glycerone phosphate <=> D-Glyceraldehyde 3-phosphate. D-Glyceraldehyde 3-phosphate <=> Glycerone phosphate (R01015, EC 5.3.1.1). Catalysed by triosephosphate isomerase (TIM): GXP74_31185.
2) D-Glyceraldehyde 3-phosphate <=> 3-Phospho-D-glyceroyl phosphate. D-Glyceraldehyde 3-phosphate + Orthophosphate + NAD+ <=> 3-Phospho-D-glyceroyl phosphate + NADH + H+ (R01061, EC 1.2.1.12). Catalysed by glyceraldehyde 3-phosphate dehydrogenase (phosphorylating): GXP74_22570, gap (GXP74_31195).
3) 3-Phospho-D-glyceroyl phosphate <=> 3-Phospho-D-glycerate. ATP + 3-Phospho-D-glycerate <=> ADP + 3-Phospho-D-glyceroyl phosphate (R01512, EC 2.7.2.3). Catalysed by phosphoglycerate kinase: GXP74_31190.
4) 3-Phospho-D-glycerate <=> 2-Phospho-D-glycerate. 2-Phospho-D-glycerate <=> 3-Phospho-D-glycerate (R01518, EC 5.4.2.11). Catalysed by 2,3-bisphosphoglycerate-dependent phosphoglycerate mutase: GXP74_37415.
5) 2-Phospho-D-glycerate <=> Phosphoenolpyruvate. 2-Phospho-D-glycerate <=> Phosphoenolpyruvate + H2O (R00658, EC 4.2.1.11). Catalysed by enolase 1/2/3: eno (GXP74_04610), eno (GXP74_29905).
6) Phosphoenolpyruvate => Pyruvate. ATP + Pyruvate <=> ADP + Phosphoenolpyruvate (R00200, EC 2.7.1.40). Catalysed by pyruvate kinase: pyk (GXP74_10585), pyk (GXP74_33850).

Threonine biosynthesis, aspartate => homoserine => threonine (module M00018, complete in this genome)
1) L-Aspartate => 4-Phospho-L-aspartate. Reaction R00480 (GXP74_01820), as in step 1 of module M00016.
2) 4-Phospho-L-aspartate => L-Aspartate 4-semialdehyde. Reaction R02291 (GXP74_00375), as in step 2 of module M00016.
3) L-Aspartate 4-semialdehyde => L-Homoserine. L-Homoserine + NAD+ <=> L-Aspartate 4-semialdehyde + NADH + H+ (R01773, EC 1.1.1.3). Catalysed by homoserine dehydrogenase: GXP74_34115. Alternatively: L-Homoserine + NADP+ <=> L-Aspartate 4-semialdehyde + NADPH + H+ (R01775, EC 1.1.1.3). Catalysed by homoserine dehydrogenase: GXP74_34115.
4) L-Homoserine => O-Phospho-L-homoserine. ATP + L-Homoserine <=> ADP + O-Phospho-L-homoserine (R01771, EC 2.7.1.39). Catalysed by homoserine kinase: GXP74_34105.
5) O-Phospho-L-homoserine => L-Threonine. O-Phospho-L-homoserine + H2O <=> L-Threonine + Orthophosphate (R01466, EC 4.2.3.1). Catalysed by threonine synthase: GXP74_03800, GXP74_34110.

Ornithine biosynthesis, glutamate => ornithine (module M00028, complete in this genome)
1) L-Glutamate => N-Acetyl-L-glutamate. Acetyl-CoA + L-Glutamate <=> CoA + N-Acetyl-L-glutamate (R00259, EC 2.3.1.1). Catalysed by amino-acid N-acetyltransferase: GXP74_36875; glutamate N-acetyltransferase / amino-acid N-acetyltransferase: argJ (GXP74_13845); N-acetylglutamate synthase: GXP74_05240.
2) N-Acetyl-L-glutamate => N-Acetyl-L-glutamate 5-phosphate. ATP + N-Acetyl-L-glutamate <=> ADP + N-Acetyl-L-glutamate 5-phosphate (R02649, EC 2.7.2.8). Catalysed by acetylglutamate kinase: argB (GXP74_13850).
3) N-Acetyl-L-glutamate 5-phosphate => N-Acetyl-L-glutamate 5-semialdehyde. N-Acetyl-L-glutamate 5-semialdehyde + Orthophosphate + NADP+ <=> N-Acetyl-L-glutamate 5-phosphate + NADPH + H+ (R03443, EC 1.2.1.38). Catalysed by N-acetyl-gamma-glutamyl-phosphate reductase: GXP74_13840.
4) N-Acetyl-L-glutamate 5-semialdehyde => N-Acetylornithine. N-Acetylornithine + 2-Oxoglutarate <=> N-Acetyl-L-glutamate 5-semialdehyde + L-Glutamate (R02283, EC 2.6.1.11). Catalysed by acetylornithine/N-succinyldiaminopimelate aminotransferase: GXP74_13855.
5) N-Acetylornithine => L-Ornithine. N-Acetylornithine + L-Glutamate <=> L-Ornithine + N-Acetyl-L-glutamate (R02282, EC 2.3.1.35). Catalysed by glutamate N-acetyltransferase / amino-acid N-acetyltransferase: argJ.

Pentose phosphate pathway, non-oxidative phase, fructose-6P => ribose-5P (module M00007, complete in this genome)
1) D-Fructose 6-phosphate + D-Glyceraldehyde 3-phosphate <=> D-Erythrose 4-phosphate + D-Xylulose 5-phosphate (R01067, EC 2.2.1.1). Catalysed by transketolase: GXP74_03290, GXP74_06740, GXP74_19640, GXP74_21720, GXP74_31120.
2) D-Erythrose 4-phosphate + D-Fructose 6-phosphate <=> Sedoheptulose 7-phosphate + D-Glyceraldehyde 3-phosphate. Sedoheptulose 7-phosphate + D-Glyceraldehyde 3-phosphate <=> D-Erythrose 4-phosphate + D-Fructose 6-phosphate (R08575, EC 2.2.1.2). Catalysed by transaldolase: tal (GXP74_31125).
3) Sedoheptulose 7-phosphate + D-Glyceraldehyde 3-phosphate <=> D-Ribose 5-phosphate + D-Xylulose 5-phosphate (R01641, EC 2.2.1.1). Catalysed by transketolase: GXP74_03290, GXP74_06740, GXP74_19640, GXP74_21720, GXP74_31120.
4) D-Xylulose 5-phosphate <=> D-Ribulose 5-phosphate. D-Ribulose 5-phosphate <=> D-Xylulose 5-phosphate (R01529, EC 5.1.3.1). Catalysed by ribulose-phosphate 3-epimerase: rpe (GXP74_11550).
5) D-Ribulose 5-phosphate <=> D-Ribose 5-phosphate. D-Ribose 5-phosphate <=> D-Ribulose 5-phosphate (R01056, EC 5.3.1.6). Catalysed by ribose 5-phosphate isomerase B: GXP74_07580.

Serine biosynthesis, glycerate-3P => serine (module M00020, complete in this genome)
1) 3-Phospho-D-glycerate <=> 3-Phosphonooxypyruvate. 3-Phospho-D-glycerate + NAD+ <=> 3-Phosphonooxypyruvate + NADH + H+ (R01513, EC 1.1.1.95). Catalysed by D-3-phosphoglycerate dehydrogenase / 2-oxoglutarate reductase: GXP74_02245, GXP74_33290.
2) 3-Phosphonooxypyruvate <=> O-Phospho-L-serine. O-Phospho-L-serine + 2-Oxoglutarate <=> 3-Phosphonooxypyruvate + L-Glutamate (R04173, EC 2.6.1.52). Catalysed by phosphoserine aminotransferase: GXP74_04000.
3) O-Phospho-L-serine => L-Serine. O-Phospho-L-serine + H2O <=> L-Serine + Orthophosphate (R00582, EC 3.1.3.3). Catalysed by phosphoserine phosphatase: serB (GXP74_30410).

Citrate cycle, first carbon oxidation, oxaloacetate => 2-oxoglutarate (module M00010, complete in this genome)
1) Oxaloacetate + Acetyl-CoA => Citrate. Citrate + CoA <=> Acetyl-CoA + H2O + Oxaloacetate (R00351, EC 2.3.3.1). Catalysed by citrate synthase: GXP74_04005, GXP74_07075.
2) Citrate => Isocitrate. Citrate <=> cis-Aconitate + H2O (R01325, EC 4.2.1.3). Catalysed by aconitate hydratase: acnA (GXP74_31495). Then: Isocitrate <=> cis-Aconitate + H2O (R01900, EC 4.2.1.3). Catalysed by aconitate hydratase: acnA. Alternatively: Citrate <=> Isocitrate (R01324, EC 4.2.1.3). Catalysed by aconitate hydratase: acnA.
3) Isocitrate => 2-Oxoglutarate. Isocitrate + NADP+ <=> Oxalosuccinate + NADPH + H+ (R01899, EC 1.1.1.42). Catalysed by isocitrate dehydrogenase: GXP74_25685. Then: Oxalosuccinate <=> 2-Oxoglutarate + CO2 (R00268, EC 1.1.1.42). Catalysed by isocitrate dehydrogenase: GXP74_25685. Alternatively: Isocitrate + NADP+ <=> 2-Oxoglutarate + CO2 + NADPH + H+ (R00267, EC 1.1.1.42). Catalysed by isocitrate dehydrogenase: GXP74_25685.

Proline biosynthesis, glutamate => proline (module M00015, complete in this genome)
1) L-Glutamate => L-Glutamyl 5-phosphate. ATP + L-Glutamate <=> ADP + L-Glutamyl 5-phosphate (R00239, EC 2.7.2.11). Catalysed by glutamate 5-kinase: GXP74_07900.
2) L-Glutamyl 5-phosphate => L-Glutamate 5-semialdehyde. L-Glutamate 5-semialdehyde + Orthophosphate + NADP+ <=> L-Glutamyl 5-phosphate + NADPH + H+ (R03313, EC 1.2.1.41). Catalysed by glutamate-5-semialdehyde dehydrogenase: GXP74_07910.
3) L-Glutamate 5-semialdehyde => (S)-1-Pyrroline-5-carboxylate. L-Glutamate 5-semialdehyde <=> (S)-1-Pyrroline-5-carboxylate + H2O (R03314). Non-enzymatic.
4) (S)-1-Pyrroline-5-carboxylate => L-Proline. L-Proline + NADP+ <=> (S)-1-Pyrroline-5-carboxylate + NADPH + H+ (R01251, EC 1.5.1.2). Catalysed by pyrroline-5-carboxylate reductase: proC (GXP74_36750).

Arginine biosynthesis, ornithine => arginine (module M00844, complete in this genome)
1) Carbamoyl phosphate + L-Ornithine => L-Citrulline. Carbamoyl phosphate + L-Ornithine <=> Orthophosphate + L-Citrulline (R01398, EC 2.1.3.3). Catalysed by ornithine carbamoyltransferase: GXP74_29095, GXP74_29670, argF (GXP74_31505).
2) L-Citrulline + L-Aspartate => N-(L-Arginino)succinate. ATP + L-Citrulline + L-Aspartate <=> AMP + Diphosphate + N-(L-Arginino)succinate (R01954, EC 6.3.4.5). Catalysed by argininosuccinate synthase: GXP74_13865.
3) N-(L-Arginino)succinate => L-Arginine + Fumarate. N-(L-Arginino)succinate <=> Fumarate + L-Arginine (R01086, EC 4.3.2.1). Catalysed by argininosuccinate lyase: argH (GXP74_13870).

Methionine biosynthesis, aspartate => homoserine => methionine (module M00017, partly present)
1) L-Aspartate => 4-Phospho-L-aspartate. Reaction R00480 (GXP74_01820), as in step 1 of module M00016.
2) 4-Phospho-L-aspartate => L-Aspartate 4-semialdehyde. Reaction R02291 (GXP74_00375), as in step 2 of module M00016.
3) L-Aspartate 4-semialdehyde => L-Homoserine. Reaction R01773 (GXP74_34115), as in step 3 of module M00018. Alternatively: Reaction R01775 (GXP74_34115), as in step 3 of module M00018.
4) L-Homoserine => O-Succinyl-L-homoserine. Reaction R01777. No gene is listed for this step.
5) O-Succinyl-L-homoserine => L-Cystathionine. O-Succinyl-L-homoserine + L-Cysteine <=> L-Cystathionine + Succinate (R03260, EC 2.5.1.48). Catalysed by cystathionine gamma-synthase: GXP74_04725.
6) From the product of step 3: L-Homoserine => O-Phospho-L-homoserine. Reaction R01771 (GXP74_34105), as in step 4 of module M00018.
7) O-Phospho-L-homoserine => L-Cystathionine. Reaction R13363. No gene is listed for this step.
8) L-Cystathionine => L-Homocysteine. Reaction R01286. No gene is listed for this step.
9) L-Homocysteine => L-Methionine. 5-Methyltetrahydrofolate + L-Homocysteine <=> Tetrahydrofolate + L-Methionine (R00946, EC 2.1.1.13). Catalysed by 5-methyltetrahydrofolate--homocysteine methyltransferase: metH (GXP74_13105), metH (GXP74_26300). Alternatively: 5-Methyltetrahydropteroyltri-L-glutamate + L-Homocysteine <=> Tetrahydropteroyltri-L-glutamate + L-Methionine (R04405, EC 2.1.1.14). Catalysed by 5-methyltetrahydropteroyltriglutamate--homocysteine methyltransferase: metE (GXP74_14875).

Shikimate pathway, phosphoenolpyruvate + erythrose-4P => chorismate (module M00022, partly present)
1) Phosphoenolpyruvate + D-Erythrose 4-phosphate => 2-Dehydro-3-deoxy-D-arabino-heptonate 7-phosphate. Phosphoenolpyruvate + D-Erythrose 4-phosphate + H2O <=> 2-Dehydro-3-deoxy-D-arabino-heptonate 7-phosphate + Orthophosphate (R01826, EC 2.5.1.54). Catalysed by 3-deoxy-7-phosphoheptulonate synthase: GXP74_10120.
2) 2-Dehydro-3-deoxy-D-arabino-heptonate 7-phosphate => 3-Dehydroquinate. 2-Dehydro-3-deoxy-D-arabino-heptonate 7-phosphate <=> 3-Dehydroquinate + Orthophosphate (R03083, EC 4.2.3.4). Catalysed by 3-dehydroquinate synthase: GXP74_14190.
3) 3-Dehydroquinate => 3-Dehydroshikimate. 3-Dehydroquinate <=> 3-Dehydroshikimate + H2O (R03084, EC 4.2.1.10). Catalysed by 3-dehydroquinate dehydratase II: aroQ (GXP74_14195).
4) 3-Dehydroshikimate => Shikimate. Reaction R02413. No gene is listed for this step.
5) Shikimate => Shikimate 3-phosphate. ATP + Shikimate <=> ADP + Shikimate 3-phosphate (R02412, EC 2.7.1.71). Catalysed by shikimate kinase: GXP74_14185.
6) Shikimate 3-phosphate => 5-O-(1-Carboxyvinyl)-3-phosphoshikimate. Phosphoenolpyruvate + Shikimate 3-phosphate <=> Orthophosphate + 5-O-(1-Carboxyvinyl)-3-phosphoshikimate (R03460, EC 2.5.1.19). Catalysed by 3-phosphoshikimate 1-carboxyvinyltransferase: aroA (GXP74_05615), aroA (GXP74_33820).
7) 5-O-(1-Carboxyvinyl)-3-phosphoshikimate => Chorismate. 5-O-(1-Carboxyvinyl)-3-phosphoshikimate <=> Chorismate + Orthophosphate (R01714, EC 4.2.3.5). Catalysed by chorismate synthase: aroC (GXP74_14180).

Tryptophan biosynthesis, chorismate => tryptophan (module M00023, partly present)
1) Chorismate => Anthranilate. Chorismate + Ammonia <=> Anthranilate + Pyruvate + H2O (R00985, EC 4.1.3.27). Catalysed by anthranilate synthase component I: GXP74_10485. Alternatively: Chorismate + L-Glutamine <=> Anthranilate + Pyruvate + L-Glutamate (R00986, EC 4.1.3.27). Catalysed by anthranilate synthase component I: GXP74_10485.
2) Anthranilate => N-(5-Phospho-D-ribosyl)anthranilate. N-(5-Phospho-D-ribosyl)anthranilate + Diphosphate <=> Anthranilate + 5-Phospho-alpha-D-ribose 1-diphosphate (R01073, EC 2.4.2.18). Catalysed by anthranilate phosphoribosyltransferase: trpD (GXP74_09975).
3) N-(5-Phospho-D-ribosyl)anthranilate <=> 1-(2-Carboxyphenylamino)-1-deoxy-D-ribulose 5-phosphate (R03509, EC 5.3.1.24). Catalysed by phosphoribosyl isomerase A: priA.
4) 1-(2-Carboxyphenylamino)-1-deoxy-D-ribulose 5-phosphate => Indoleglycerol phosphate. 1-(2-Carboxyphenylamino)-1-deoxy-D-ribulose 5-phosphate <=> Indoleglycerol phosphate + CO2 + H2O (R03508, EC 4.1.1.48). Catalysed by indole-3-glycerol phosphate synthase: trpC (GXP74_10505).
5) Indoleglycerol phosphate => L-Tryptophan. L-Serine + Indoleglycerol phosphate <=> L-Tryptophan + D-Glyceraldehyde 3-phosphate + H2O (R02722, EC 4.2.1.20). Catalysed by tryptophan synthase alpha chain: GXP74_10515; tryptophan synthase beta chain: trpB (GXP74_10510).

Phenylalanine biosynthesis, chorismate => phenylpyruvate => phenylalanine (module M00024, partly present)
1) Chorismate <=> Prephenate (R01715, EC 5.4.99.5). Catalysed by chorismate mutase: GXP74_33265; chorismate mutase: GXP74_34955.
2) Prephenate => Phenylpyruvate. Prephenate <=> Phenylpyruvate + H2O + CO2 (R01373, EC 4.2.1.51). Catalysed by prephenate dehydratase: pheA (GXP74_00580).
3) Phenylpyruvate => L-Phenylalanine. L-Phenylalanine + 2-Oxoglutarate <=> Phenylpyruvate + L-Glutamate (R00694, EC 2.6.1.1, 2.6.1.9). Catalysed by aspartate aminotransferase: GXP74_35450; histidinol-phosphate aminotransferase: hisC, GXP74_10440, GXP74_30845.

Tyrosine biosynthesis, chorismate => HPP => tyrosine (module M00025, partly present)
1) Chorismate => Prephenate. Reaction R01715 (GXP74_33265, GXP74_34955), as in step 1 of module M00024.
2) Prephenate => 3-(4-Hydroxyphenyl)pyruvate. Prephenate + NAD+ <=> 3-(4-Hydroxyphenyl)pyruvate + CO2 + NADH + H+ (R01728, EC 1.3.1.12). Catalysed by prephenate dehydrogenase: GXP74_26080, GXP74_30130.
3) 3-(4-Hydroxyphenyl)pyruvate => L-Tyrosine. L-Tyrosine + 2-Oxoglutarate <=> 3-(4-Hydroxyphenyl)pyruvate + L-Glutamate (R00734, EC 2.6.1.1, 2.6.1.9). Catalysed by aspartate aminotransferase: GXP74_35450; histidinol-phosphate aminotransferase: hisC, GXP74_10440, GXP74_30845.

Isoleucine biosynthesis, pyruvate => 2-oxobutanoate (module M00535, partly present)
1) Pyruvate => (R)-2-Methylmalate. Reaction R07399. No gene is listed for this step.
2) (R)-2-Methylmalate => 2-Methylmaleate. (R)-2-Methylmalate <=> 2-Methylmaleate + H2O (R03896, EC 4.2.1.35). Catalysed by 3-isopropylmalate/(R)-2-methylmalate dehydratase large subunit: GXP74_02195, GXP74_11895, leuC (GXP74_33140); 3-isopropylmalate/(R)-2-methylmalate dehydratase small subunit: GXP74_02190, GXP74_11900, leuD (GXP74_33135).
3) 2-Methylmaleate => D-erythro-3-Methylmalate. 2-Methylmaleate + H2O <=> D-erythro-3-Methylmalate (R03898, EC 4.2.1.35). Catalysed by 3-isopropylmalate/(R)-2-methylmalate dehydratase large subunit: GXP74_02195, GXP74_11895, leuC; 3-isopropylmalate/(R)-2-methylmalate dehydratase small subunit: GXP74_02190, GXP74_11900, leuD.
4) D-erythro-3-Methylmalate => 2-Oxobutanoate. 2-Oxobutanoate + CO2 + NADH + H+ <=> D-erythro-3-Methylmalate + NAD+ (R00994, EC 1.1.1.85). Catalysed by 3-isopropylmalate dehydrogenase: GXP74_33260.

Formaldehyde assimilation, ribulose monophosphate pathway (module M00345, partly present)
1) D-Ribulose 5-phosphate + Formaldehyde <=> D-arabino-Hex-3-ulose 6-phosphate. Reaction R05338. No gene is listed for this step.
2) D-arabino-Hex-3-ulose 6-phosphate <=> D-Fructose 6-phosphate. Reaction R05339. No gene is listed for this step.
3) D-Fructose 6-phosphate <=> D-Fructose 1,6-bisphosphate. ATP + D-Fructose 6-phosphate <=> ADP + D-Fructose 1,6-bisphosphate (R00756, EC 2.7.1.11). Catalysed by ATP-dependent phosphofructokinase / diphosphate-dependent phosphofructokinase: GXP74_10100, GXP74_12740, GXP74_33075.
4) D-Fructose 1,6-bisphosphate <=> D-Glyceraldehyde 3-phosphate. D-Fructose 1,6-bisphosphate <=> Glycerone phosphate + D-Glyceraldehyde 3-phosphate (R01068, EC 4.1.2.13). Catalysed by fructose-bisphosphate aldolase, class II: GXP74_12860, fbaA (GXP74_38890).

Further reactions
L-Threonine => 2-Oxobutanoate. L-Threonine <=> 2-Oxobutanoate + Ammonia (R00996, EC 4.3.1.19). Catalysed by threonine dehydratase: GXP74_03980, GXP74_04735.
L-Methionine => S-Adenosyl-L-methionine. Orthophosphate + Diphosphate + S-Adenosyl-L-methionine <=> ATP + L-Methionine + H2O (R00177, EC 2.5.1.6). Catalysed by S-adenosylmethionine synthetase: GXP74_11515, GXP74_28310, GXP74_38420.
S-Adenosyl-L-homocysteine => S-Ribosyl-L-homocysteine. S-Adenosyl-L-homocysteine + H2O <=> S-Ribosyl-L-homocysteine + Adenine (R00194, EC 3.2.2.9). Catalysed by adenosylhomocysteine nucleosidase: GXP74_15280.
L-Arogenate => L-Phenylalanine. L-Arogenate <=> L-Phenylalanine + H2O + CO2 (R00691, EC 4.2.1.51). Catalysed by prephenate dehydratase: pheA.
O-Acetyl-L-serine + Hydrogen sulfide => L-Cysteine. O-Acetyl-L-serine + Hydrogen sulfide <=> L-Cysteine + Acetate (R00897, EC 2.5.1.47). Catalysed by cysteine synthase: GXP74_13065.
L-Serine + L-Homocysteine => L-Cystathionine. L-Serine + L-Homocysteine <=> L-Cystathionine + H2O (R01290, EC 4.2.1.22). Catalysed by cystathionine beta-synthase: GXP74_04675, GXP74_13295, GXP74_15825.
D-Ribose 5-phosphate => 5-Phospho-alpha-D-ribose 1-diphosphate. ATP + D-Ribose 5-phosphate <=> AMP + 5-Phospho-alpha-D-ribose 1-diphosphate (R01049, EC 2.7.6.1). Catalysed by ribose-phosphate pyrophosphokinase: GXP74_35785.
L-Aspartate 4-semialdehyde => L-2,4-Diaminobutanoate. L-Glutamate + L-Aspartate 4-semialdehyde <=> 2-Oxoglutarate + L-2,4-Diaminobutanoate (R06977, EC 2.6.1.76). Catalysed by diaminobutyrate-2-oxoglutarate transaminase: ectB (GXP74_22155), ectB (GXP74_29665).
3-Methyl-2-oxobutanoic acid => alpha-Isopropylmalate. alpha-Isopropylmalate + CoA <=> Acetyl-CoA + 3-Methyl-2-oxobutanoic acid + H2O (R01213, EC 2.3.3.13). Catalysed by 2-isopropylmalate synthase: leuA (GXP74_08220), GXP74_33245.
alpha-Isopropylmalate => (2R,3S)-3-Isopropylmalate. (2R,3S)-3-Isopropylmalate <=> alpha-Isopropylmalate (R10170, EC 4.2.1.33). Catalysed by 3-isopropylmalate/(R)-2-methylmalate dehydratase large subunit: GXP74_02195, GXP74_11895, leuC; 3-isopropylmalate/(R)-2-methylmalate dehydratase small subunit: GXP74_02190, GXP74_11900, leuD.
(2R,3S)-3-Isopropylmalate => 4-Methyl-2-oxopentanoate. (2R,3S)-3-Isopropylmalate + NAD+ <=> 4-Methyl-2-oxopentanoate + CO2 + NADH + H+ (R10052, EC 1.1.1.85). Catalysed by 3-isopropylmalate dehydrogenase: GXP74_33260.
L-Aspartate <=> Oxaloacetate. L-Aspartate + 2-Oxoglutarate <=> Oxaloacetate + L-Glutamate (R00355, EC 2.6.1.1). Catalysed by aspartate aminotransferase: GXP74_35450.
L-Aspartate => L-Asparagine. ATP + L-Aspartate + L-Glutamine + H2O <=> AMP + Diphosphate + L-Asparagine + L-Glutamate (R00578, EC 6.3.5.4). Catalysed by asparagine synthase (glutamine-hydrolysing): GXP74_09580, asnB (GXP74_15660).
L-Glutamate => L-Glutamine. ATP + L-Glutamate + Ammonia <=> ADP + Orthophosphate + L-Glutamine (R00253, EC 6.3.1.2). Catalysed by glutamine synthetase: GXP74_09460, glnA (GXP74_09745), GXP74_15885, GXP74_23920, GXP74_30695.
L-Glutamine => L-Glutamate. 2 L-Glutamate + NADP+ <=> L-Glutamine + 2-Oxoglutarate + NADPH + H+ (R00114, EC 1.4.1.13). Catalysed by glutamate synthase (NADPH) small chain: GXP74_10570, GXP74_12705.
L-Threonine <=> Glycine. L-Threonine <=> Glycine + Acetaldehyde (R00751, EC 4.1.2.48). Catalysed by threonine aldolase: GXP74_11410.
Glycine <=> L-Serine. 5,10-Methylenetetrahydrofolate + Glycine + H2O <=> Tetrahydrofolate + L-Serine (R00945, EC 2.1.2.1). Catalysed by glycine hydroxymethyltransferase: GXP74_33460, GXP74_34065, GXP74_34775.
L-Serine => Pyruvate. L-Serine <=> Pyruvate + Ammonia (R00220, EC 4.3.1.17, 4.3.1.19). Catalysed by L-serine dehydratase: GXP74_33465; threonine dehydratase: GXP74_03980, GXP74_04735.
2-Oxoglutarate <=> L-Glutamate. L-Alanine + 2-Oxoglutarate <=> Pyruvate + L-Glutamate (R00258, EC 2.6.1.2). Catalysed by alanine-synthesizing transaminase: GXP74_04885, GXP74_39545.
(S)-1-Pyrroline-5-carboxylate => L-Proline. L-Proline + NAD+ <=> (S)-1-Pyrroline-5-carboxylate + NADH + H+ (R01248, EC 1.5.1.2). Catalysed by pyrroline-5-carboxylate reductase: proC.
O-Phospho-L-serine => L-Cysteine. O-Phospho-L-serine + Hydrogen sulfide <=> L-Cysteine + Orthophosphate (R07274, EC 2.5.1.47). Catalysed by cysteine synthase: GXP74_13065.
L-Histidinol => L-Histidine. L-Histidinol + 2 NAD+ + H2O <=> L-Histidine + 2 NADH + 2 H+ (R01158, EC 1.1.1.23). Catalysed by histidinol dehydrogenase: hisD.
L-Leucine <=> 4-Methyl-2-oxopentanoate. L-Leucine + 2-Oxoglutarate <=> 4-Methyl-2-oxopentanoate + L-Glutamate (R01090, EC 2.6.1.42). Catalysed by branched-chain amino acid aminotransferase: GXP74_13945, GXP74_33255.

Modules complete in this genome
Valine/isoleucine biosynthesis, pyruvate => valine / 2-oxobutanoate => isoleucine (M00019)
Serine biosynthesis, glycerate-3P => serine (M00020)
Histidine biosynthesis, PRPP => histidine (M00026)
Ornithine biosynthesis, glutamate => ornithine (M00028)
Citrate cycle, first carbon oxidation, oxaloacetate => 2-oxoglutarate (M00010)
Glycolysis, core module involving three-carbon compounds (M00002)
PRPP biosynthesis, ribose-5P => PRPP (M00005)
Pentose phosphate pathway, non-oxidative phase, fructose-6P => ribose-5P (M00007)
Proline biosynthesis, glutamate => proline (M00015)
Lysine biosynthesis, succinyl-DAP pathway, aspartate => lysine (M00016)
Threonine biosynthesis, aspartate => homoserine => threonine (M00018)
Isoleucine biosynthesis, threonine => 2-oxobutanoate => isoleucine (M00570)
Leucine biosynthesis, 2-oxoisovalerate => 2-oxoisocaproate (M00432)
Arginine biosynthesis, ornithine => arginine (M00844)
